Opitutus_sp_GAS368 (AuReMe/HoloInteract): 3,8-divinyl-chlorophyllide a biosynthesis I (aerobic, light-dependent)
Organism: Opitutus sp. GAS368
3 reactions and 4 genes.

- uroporphyrinogen-III + 4 H+ → coproporphyrinogen III + 4 CO2 in the cytosol. uroporphyrinogen decarboxylase, encoded by BLU29_RS00225.
- coproporphyrinogen III + dioxygen + 2 H+ → protoporphyrinogen IX + 2 CO2 + 2 H2O in the cytosol. oxygen-dependent coproporphyrinogen oxidase, encoded by BLU29_RS00220.
- protoporphyrinogen IX + 3 dioxygen → protoporphyrin IX + 3 hydrogen peroxide in the cytosol. protoporphyrinogen oxidase, encoded by (BLU29_RS00230) or (BLU29_RS14130).

Genes: BLU29_RS00230, BLU29_RS14130, BLU29_RS00220, BLU29_RS00225